ecModel_batch (SysBioChalmers/EnzymeConstrained_humanModels): Metabolism of xenobiotics by cytochrome P450
Organism: Homo sapiens
179 reactions and 27 genes.

- benzo[a]pyrene [cytosol] + H+ [cytosol] + NADPH [cytosol] + O2 [cytosol] + 2.1786e-05 prot_Q16678 [extracellular] → benzo[a]pyrene-9,10-oxide [cytosol] + H2O [cytosol] + NADP+ [cytosol]. (No1), encoded by CYP1B1.
- benzo[a]pyrene-9,10-oxide → 9-hydroxybenzo[a]pyrene in the cytosol. HMR_6997, no gene assigned.
- 9-hydroxybenzo[a]pyrene [cytosol] + H+ [cytosol] + NADPH [cytosol] + O2 [cytosol] + 2.1786e-05 prot_Q16678 [extracellular] → 9-hydroxybenzo[a]pyrene-4,5-oxide [cytosol] + H2O [cytosol] + NADP+ [cytosol]. (No1), encoded by CYP1B1.
- benzo[a]pyrene [cytosol] + H+ [cytosol] + NADPH [cytosol] + O2 [cytosol] + 2.1786e-05 prot_Q16678 [extracellular] → benzo[a]pyrene-7,8-oxide [cytosol] + H2O [cytosol] + NADP+ [cytosol]. (No1), encoded by CYP1B1.
- benzo[a]pyrene-7,8-oxide [cytosol] + H2O [cytosol] + 0.00020745 prot_P07099 [extracellular] → benzo[a]pyrene-7,8-diol [cytosol]. (No1), encoded by EPHX1.
- benzo[a]pyrene-7,8-diol + GSH + H+ → pmet_HMR_6998 in the cytosol. (arm), encoded by GSTP1 or GSTM3 or MGST3 or GSTO1 or GSTM4 or GSTK1.
- 2.0276e-07 prot_P09211 [extracellular] + pmet_HMR_6998 [cytosol] → 7,8-dihydro-7-hydroxy-8-S-glutathionyl-benzo[a]pyrene [cytosol] + H2O [cytosol]. (No1), encoded by GSTP1.
- 2.0276e-07 prot_P21266 [extracellular] + pmet_HMR_6998 [cytosol] → 7,8-dihydro-7-hydroxy-8-S-glutathionyl-benzo[a]pyrene [cytosol] + H2O [cytosol]. (No2), encoded by GSTM3.
- 2.0276e-07 prot_O14880 [extracellular] + pmet_HMR_6998 [cytosol] → 7,8-dihydro-7-hydroxy-8-S-glutathionyl-benzo[a]pyrene [cytosol] + H2O [cytosol]. (No3), encoded by MGST3.
- 2.0276e-07 prot_P78417 [extracellular] + pmet_HMR_6998 [cytosol] → 7,8-dihydro-7-hydroxy-8-S-glutathionyl-benzo[a]pyrene [cytosol] + H2O [cytosol]. (No4), encoded by GSTO1.
- 2.0276e-07 prot_Q03013 [extracellular] + pmet_HMR_6998 [cytosol] → 7,8-dihydro-7-hydroxy-8-S-glutathionyl-benzo[a]pyrene [cytosol] + H2O [cytosol]. (No5), encoded by GSTM4.
- 2.0276e-07 prot_Q9Y2Q3 [extracellular] + pmet_HMR_6998 [cytosol] → 7,8-dihydro-7-hydroxy-8-S-glutathionyl-benzo[a]pyrene [cytosol] + H2O [cytosol]. (No6), encoded by GSTK1.
- benzo[a]pyrene-7,8-diol [cytosol] + H+ [cytosol] + NADPH [cytosol] + O2 [cytosol] + 2.1786e-05 prot_Q16678 [extracellular] → benzo[a]pyrene-7,8-dihydrodiol-9,10-oxide [cytosol] + H2O [cytosol] + NADP+ [cytosol]. (No1), encoded by CYP1B1.
- benzo[a]pyrene-7,8-diol [cytosol] + 0.00020745 prot_P07099 [extracellular] → benzo[a]pyrene-7,8-oxide [cytosol] + H2O [cytosol]. (reversible) (No1), encoded by EPHX1.
- benzo[a]pyrene [cytosol] + H+ [cytosol] + NADPH [cytosol] + O2 [cytosol] + 2.1786e-05 prot_Q16678 [extracellular] → benzo[a]pyrene-4,5-oxide [cytosol] + H2O [cytosol] + NADP+ [cytosol]. (No1), encoded by CYP1B1.
- benzo[a]pyrene-4,5-oxide + GSH + H+ → pmet_HMR_6995_REV in the cytosol. (reversible) (arm), encoded by GSTP1 or GSTM3 or MGST3 or GSTO1 or GSTM4 or GSTK1.
- 2.0276e-07 prot_P09211 [extracellular] + pmet_HMR_6995_REV [cytosol] → 4,5-dihydro-4-hydroxy-5-S-glutathionyl-benzo[a]pyrene [cytosol]. (reversible) (No1), encoded by GSTP1.
- 4,5-dihydro-4-hydroxy-5-S-glutathionyl-benzo[a]pyrene → pmet_HMR_6995 in the cytosol. (arm), encoded by GSTP1 or GSTM3 or MGST3 or GSTO1 or GSTM4 or GSTK1.
- 2.8935e-08 prot_P09211 [extracellular] + pmet_HMR_6995 [cytosol] → benzo[a]pyrene-4,5-oxide [cytosol] + GSH [cytosol] + H+ [cytosol]. (No1), encoded by GSTP1.
- (1R,2S)-naphthalene 1,2-oxide + GSH → pmet_HMR_7003 in the cytosol. (arm), encoded by GSTP1 or GSTM3 or MGST3 or GSTO1 or GSTM4 or GSTK1.
- 2.0276e-07 prot_P09211 [extracellular] + pmet_HMR_7003 [cytosol] → (1R)-hydroxy-(2R)-glutathionyl-1,2-dihydronaphthalene [cytosol] + H+ [cytosol]. (No1), encoded by GSTP1.
- 2.0276e-07 prot_P21266 [extracellular] + pmet_HMR_7003 [cytosol] → (1R)-hydroxy-(2R)-glutathionyl-1,2-dihydronaphthalene [cytosol] + H+ [cytosol]. (No2), encoded by GSTM3.
- 2.0276e-07 prot_O14880 [extracellular] + pmet_HMR_7003 [cytosol] → (1R)-hydroxy-(2R)-glutathionyl-1,2-dihydronaphthalene [cytosol] + H+ [cytosol]. (No3), encoded by MGST3.
- 2.0276e-07 prot_P78417 [extracellular] + pmet_HMR_7003 [cytosol] → (1R)-hydroxy-(2R)-glutathionyl-1,2-dihydronaphthalene [cytosol] + H+ [cytosol]. (No4), encoded by GSTO1.
- 2.0276e-07 prot_Q03013 [extracellular] + pmet_HMR_7003 [cytosol] → (1R)-hydroxy-(2R)-glutathionyl-1,2-dihydronaphthalene [cytosol] + H+ [cytosol]. (No5), encoded by GSTM4.
- 2.0276e-07 prot_Q9Y2Q3 [extracellular] + pmet_HMR_7003 [cytosol] → (1R)-hydroxy-(2R)-glutathionyl-1,2-dihydronaphthalene [cytosol] + H+ [cytosol]. (No6), encoded by GSTK1.
- (1S,2R)-naphthalene 1,2-oxide + GSH → pmet_HMR_7013 in the cytosol. (arm), encoded by GSTP1 or GSTM3 or MGST3 or GSTO1 or GSTM4 or GSTK1.
- 2.0276e-07 prot_P09211 [extracellular] + pmet_HMR_7013 [cytosol] → (1S)-hydroxy-(2S)-glutathionyl-1,2-dihydronaphthalene [cytosol] + H+ [cytosol]. (No1), encoded by GSTP1.
- 2.0276e-07 prot_P21266 [extracellular] + pmet_HMR_7013 [cytosol] → (1S)-hydroxy-(2S)-glutathionyl-1,2-dihydronaphthalene [cytosol] + H+ [cytosol]. (No2), encoded by GSTM3.
- 2.0276e-07 prot_O14880 [extracellular] + pmet_HMR_7013 [cytosol] → (1S)-hydroxy-(2S)-glutathionyl-1,2-dihydronaphthalene [cytosol] + H+ [cytosol]. (No3), encoded by MGST3.
- 2.0276e-07 prot_P78417 [extracellular] + pmet_HMR_7013 [cytosol] → (1S)-hydroxy-(2S)-glutathionyl-1,2-dihydronaphthalene [cytosol] + H+ [cytosol]. (No4), encoded by GSTO1.
- 2.0276e-07 prot_Q03013 [extracellular] + pmet_HMR_7013 [cytosol] → (1S)-hydroxy-(2S)-glutathionyl-1,2-dihydronaphthalene [cytosol] + H+ [cytosol]. (No5), encoded by GSTM4.
- 2.0276e-07 prot_Q9Y2Q3 [extracellular] + pmet_HMR_7013 [cytosol] → (1S)-hydroxy-(2S)-glutathionyl-1,2-dihydronaphthalene [cytosol] + H+ [cytosol]. (No6), encoded by GSTK1.
- aflatoxin B1-exo-8,9-epoxide + GSH + H+ → pmet_HMR_7022 in the cytosol. (arm), encoded by GSTP1 or GSTM3 or MGST3 or GSTO1 or GSTM4 or GSTK1.
- 2.0276e-07 prot_P09211 [extracellular] + pmet_HMR_7022 [cytosol] → aflatoxin B1-exo-8,9-epoxide-GSH [cytosol]. (No1), encoded by GSTP1.
- 2.0276e-07 prot_P21266 [extracellular] + pmet_HMR_7022 [cytosol] → aflatoxin B1-exo-8,9-epoxide-GSH [cytosol]. (No2), encoded by GSTM3.
- 2.0276e-07 prot_O14880 [extracellular] + pmet_HMR_7022 [cytosol] → aflatoxin B1-exo-8,9-epoxide-GSH [cytosol]. (No3), encoded by MGST3.
- 2.0276e-07 prot_P78417 [extracellular] + pmet_HMR_7022 [cytosol] → aflatoxin B1-exo-8,9-epoxide-GSH [cytosol]. (No4), encoded by GSTO1.
- 2.0276e-07 prot_Q03013 [extracellular] + pmet_HMR_7022 [cytosol] → aflatoxin B1-exo-8,9-epoxide-GSH [cytosol]. (No5), encoded by GSTM4.
- 2.0276e-07 prot_Q9Y2Q3 [extracellular] + pmet_HMR_7022 [cytosol] → aflatoxin B1-exo-8,9-epoxide-GSH [cytosol]. (No6), encoded by GSTK1.
- GSH + trichloroethene → pmet_HMR_7029 in the cytosol. (arm), encoded by GSTP1 or GSTM3 or MGST3 or GSTO1 or GSTM4 or GSTK1.
- 2.0276e-07 prot_P09211 [extracellular] + pmet_HMR_7029 [cytosol] → hydrochloride [cytosol] + S-(1,2-dichlorovinyl)glutathione [cytosol]. (No1), encoded by GSTP1.
- 2.0276e-07 prot_P21266 [extracellular] + pmet_HMR_7029 [cytosol] → hydrochloride [cytosol] + S-(1,2-dichlorovinyl)glutathione [cytosol]. (No2), encoded by GSTM3.
- 2.0276e-07 prot_O14880 [extracellular] + pmet_HMR_7029 [cytosol] → hydrochloride [cytosol] + S-(1,2-dichlorovinyl)glutathione [cytosol]. (No3), encoded by MGST3.
- 2.0276e-07 prot_P78417 [extracellular] + pmet_HMR_7029 [cytosol] → hydrochloride [cytosol] + S-(1,2-dichlorovinyl)glutathione [cytosol]. (No4), encoded by GSTO1.
- 2.0276e-07 prot_Q03013 [extracellular] + pmet_HMR_7029 [cytosol] → hydrochloride [cytosol] + S-(1,2-dichlorovinyl)glutathione [cytosol]. (No5), encoded by GSTM4.
- 2.0276e-07 prot_Q9Y2Q3 [extracellular] + pmet_HMR_7029 [cytosol] → hydrochloride [cytosol] + S-(1,2-dichlorovinyl)glutathione [cytosol]. (No6), encoded by GSTK1.
- bromobenzene-3,4-oxide + GSH + H+ → pmet_HMR_7041 in the cytosol. (arm), encoded by GSTP1 or GSTM3 or MGST3 or GSTO1 or GSTM4 or GSTK1.
- 2.0276e-07 prot_P09211 [extracellular] + pmet_HMR_7041 [cytosol] → 3,4-dihydro-3-hydroxy-4-S-glutathionyl bromobenzene [cytosol]. (No1), encoded by GSTP1.
- 2.0276e-07 prot_P21266 [extracellular] + pmet_HMR_7041 [cytosol] → 3,4-dihydro-3-hydroxy-4-S-glutathionyl bromobenzene [cytosol]. (No2), encoded by GSTM3.
- 2.0276e-07 prot_O14880 [extracellular] + pmet_HMR_7041 [cytosol] → 3,4-dihydro-3-hydroxy-4-S-glutathionyl bromobenzene [cytosol]. (No3), encoded by MGST3.
- 2.0276e-07 prot_P78417 [extracellular] + pmet_HMR_7041 [cytosol] → 3,4-dihydro-3-hydroxy-4-S-glutathionyl bromobenzene [cytosol]. (No4), encoded by GSTO1.
- 2.0276e-07 prot_Q03013 [extracellular] + pmet_HMR_7041 [cytosol] → 3,4-dihydro-3-hydroxy-4-S-glutathionyl bromobenzene [cytosol]. (No5), encoded by GSTM4.
- 2.0276e-07 prot_Q9Y2Q3 [extracellular] + pmet_HMR_7041 [cytosol] → 3,4-dihydro-3-hydroxy-4-S-glutathionyl bromobenzene [cytosol]. (No6), encoded by GSTK1.
- bromobenzene-2,3-oxide + GSH + H+ → pmet_HMR_7050 in the cytosol. (arm), encoded by GSTP1 or GSTM3 or MGST3 or GSTO1 or GSTM4 or GSTK1.
- 2.0276e-07 prot_P09211 [extracellular] + pmet_HMR_7050 [cytosol] → 2,3-dihydro-2-S-glutathionyl-3-hydroxy bromobenzene [cytosol]. (No1), encoded by GSTP1.
- 2.0276e-07 prot_P21266 [extracellular] + pmet_HMR_7050 [cytosol] → 2,3-dihydro-2-S-glutathionyl-3-hydroxy bromobenzene [cytosol]. (No2), encoded by GSTM3.
- 2.0276e-07 prot_O14880 [extracellular] + pmet_HMR_7050 [cytosol] → 2,3-dihydro-2-S-glutathionyl-3-hydroxy bromobenzene [cytosol]. (No3), encoded by MGST3.
- 2.0276e-07 prot_P78417 [extracellular] + pmet_HMR_7050 [cytosol] → 2,3-dihydro-2-S-glutathionyl-3-hydroxy bromobenzene [cytosol]. (No4), encoded by GSTO1.
- 2.0276e-07 prot_Q03013 [extracellular] + pmet_HMR_7050 [cytosol] → 2,3-dihydro-2-S-glutathionyl-3-hydroxy bromobenzene [cytosol]. (No5), encoded by GSTM4.
- 2.0276e-07 prot_Q9Y2Q3 [extracellular] + pmet_HMR_7050 [cytosol] → 2,3-dihydro-2-S-glutathionyl-3-hydroxy bromobenzene [cytosol]. (No6), encoded by GSTK1.
- 1-nitronaphthalene-5,6-oxide + GSH + H+ → pmet_HMR_7079 in the cytosol. (arm), encoded by GSTP1 or GSTM3 or MGST3 or GSTO1 or GSTM4 or GSTK1.
- 2.0276e-07 prot_P09211 [extracellular] + pmet_HMR_7079 [cytosol] → 1-nitro-5-hydroxy-6-glutathionyl-5,6-dihydronaphthalene [cytosol]. (No1), encoded by GSTP1.
- 2.0276e-07 prot_P21266 [extracellular] + pmet_HMR_7079 [cytosol] → 1-nitro-5-hydroxy-6-glutathionyl-5,6-dihydronaphthalene [cytosol]. (No2), encoded by GSTM3.
- 2.0276e-07 prot_O14880 [extracellular] + pmet_HMR_7079 [cytosol] → 1-nitro-5-hydroxy-6-glutathionyl-5,6-dihydronaphthalene [cytosol]. (No3), encoded by MGST3.
- 2.0276e-07 prot_P78417 [extracellular] + pmet_HMR_7079 [cytosol] → 1-nitro-5-hydroxy-6-glutathionyl-5,6-dihydronaphthalene [cytosol]. (No4), encoded by GSTO1.
- 2.0276e-07 prot_Q03013 [extracellular] + pmet_HMR_7079 [cytosol] → 1-nitro-5-hydroxy-6-glutathionyl-5,6-dihydronaphthalene [cytosol]. (No5), encoded by GSTM4.
- 2.0276e-07 prot_Q9Y2Q3 [extracellular] + pmet_HMR_7079 [cytosol] → 1-nitro-5-hydroxy-6-glutathionyl-5,6-dihydronaphthalene [cytosol]. (No6), encoded by GSTK1.
- 1-nitronaphthalene-5,6-oxide + GSH + H+ → pmet_HMR_7080 in the cytosol. (arm), encoded by GSTP1 or GSTM3 or MGST3 or GSTO1 or GSTM4 or GSTK1.
- 2.0276e-07 prot_P09211 [extracellular] + pmet_HMR_7080 [cytosol] → 1-nitro-5-glutathionyl-6-hydroxy-5,6-dihydronaphthalene [cytosol]. (No1), encoded by GSTP1.
- 2.0276e-07 prot_P21266 [extracellular] + pmet_HMR_7080 [cytosol] → 1-nitro-5-glutathionyl-6-hydroxy-5,6-dihydronaphthalene [cytosol]. (No2), encoded by GSTM3.
- 2.0276e-07 prot_O14880 [extracellular] + pmet_HMR_7080 [cytosol] → 1-nitro-5-glutathionyl-6-hydroxy-5,6-dihydronaphthalene [cytosol]. (No3), encoded by MGST3.
- 2.0276e-07 prot_P78417 [extracellular] + pmet_HMR_7080 [cytosol] → 1-nitro-5-glutathionyl-6-hydroxy-5,6-dihydronaphthalene [cytosol]. (No4), encoded by GSTO1.
- 2.0276e-07 prot_Q03013 [extracellular] + pmet_HMR_7080 [cytosol] → 1-nitro-5-glutathionyl-6-hydroxy-5,6-dihydronaphthalene [cytosol]. (No5), encoded by GSTM4.
- 2.0276e-07 prot_Q9Y2Q3 [extracellular] + pmet_HMR_7080 [cytosol] → 1-nitro-5-glutathionyl-6-hydroxy-5,6-dihydronaphthalene [cytosol]. (No6), encoded by GSTK1.
- 1-nitronaphthalene-7,8-oxide + GSH + H+ → pmet_HMR_7083 in the cytosol. (arm), encoded by GSTP1 or GSTM3 or MGST3 or GSTO1 or GSTM4 or GSTK1.
- 2.0276e-07 prot_P09211 [extracellular] + pmet_HMR_7083 [cytosol] → 1-nitro-7-hydroxy-8-glutathionyl-7,8-dihydronaphthalene [cytosol]. (No1), encoded by GSTP1.
- 2.0276e-07 prot_P21266 [extracellular] + pmet_HMR_7083 [cytosol] → 1-nitro-7-hydroxy-8-glutathionyl-7,8-dihydronaphthalene [cytosol]. (No2), encoded by GSTM3.
- 2.0276e-07 prot_O14880 [extracellular] + pmet_HMR_7083 [cytosol] → 1-nitro-7-hydroxy-8-glutathionyl-7,8-dihydronaphthalene [cytosol]. (No3), encoded by MGST3.
- 2.0276e-07 prot_P78417 [extracellular] + pmet_HMR_7083 [cytosol] → 1-nitro-7-hydroxy-8-glutathionyl-7,8-dihydronaphthalene [cytosol]. (No4), encoded by GSTO1.
- 2.0276e-07 prot_Q03013 [extracellular] + pmet_HMR_7083 [cytosol] → 1-nitro-7-hydroxy-8-glutathionyl-7,8-dihydronaphthalene [cytosol]. (No5), encoded by GSTM4.
- 2.0276e-07 prot_Q9Y2Q3 [extracellular] + pmet_HMR_7083 [cytosol] → 1-nitro-7-hydroxy-8-glutathionyl-7,8-dihydronaphthalene [cytosol]. (No6), encoded by GSTK1.
- 1-nitronaphthalene-7,8-oxide + GSH + H+ → pmet_HMR_7084 in the cytosol. (arm), encoded by GSTP1 or GSTM3 or MGST3 or GSTO1 or GSTM4 or GSTK1.
- 2.0276e-07 prot_P09211 [extracellular] + pmet_HMR_7084 [cytosol] → 1-nitro-7-glutathionyl-8-hydroxy-7,8-dihydronaphthalene [cytosol]. (No1), encoded by GSTP1.
- 2.0276e-07 prot_P21266 [extracellular] + pmet_HMR_7084 [cytosol] → 1-nitro-7-glutathionyl-8-hydroxy-7,8-dihydronaphthalene [cytosol]. (No2), encoded by GSTM3.
- 2.0276e-07 prot_O14880 [extracellular] + pmet_HMR_7084 [cytosol] → 1-nitro-7-glutathionyl-8-hydroxy-7,8-dihydronaphthalene [cytosol]. (No3), encoded by MGST3.
- 2.0276e-07 prot_P78417 [extracellular] + pmet_HMR_7084 [cytosol] → 1-nitro-7-glutathionyl-8-hydroxy-7,8-dihydronaphthalene [cytosol]. (No4), encoded by GSTO1.
- 2.0276e-07 prot_Q03013 [extracellular] + pmet_HMR_7084 [cytosol] → 1-nitro-7-glutathionyl-8-hydroxy-7,8-dihydronaphthalene [cytosol]. (No5), encoded by GSTM4.
- 2.0276e-07 prot_Q9Y2Q3 [extracellular] + pmet_HMR_7084 [cytosol] → 1-nitro-7-glutathionyl-8-hydroxy-7,8-dihydronaphthalene [cytosol]. (No6), encoded by GSTK1.
- 2,2-dichloroacetaldehyde + GSH + H+ → pmet_HMR_7089 in the cytosol. (arm), encoded by GSTP1 or GSTM3 or MGST3 or GSTO1 or GSTM4 or GSTK1.
- 2.0276e-07 prot_P09211 [extracellular] + pmet_HMR_7089 [cytosol] → S-(2,2-dichloro-1-hydroxy)ethyl glutathione [cytosol]. (No1), encoded by GSTP1.
- 2.0276e-07 prot_P21266 [extracellular] + pmet_HMR_7089 [cytosol] → S-(2,2-dichloro-1-hydroxy)ethyl glutathione [cytosol]. (No2), encoded by GSTM3.
- 2.0276e-07 prot_O14880 [extracellular] + pmet_HMR_7089 [cytosol] → S-(2,2-dichloro-1-hydroxy)ethyl glutathione [cytosol]. (No3), encoded by MGST3.
- 2.0276e-07 prot_P78417 [extracellular] + pmet_HMR_7089 [cytosol] → S-(2,2-dichloro-1-hydroxy)ethyl glutathione [cytosol]. (No4), encoded by GSTO1.
- 2.0276e-07 prot_Q03013 [extracellular] + pmet_HMR_7089 [cytosol] → S-(2,2-dichloro-1-hydroxy)ethyl glutathione [cytosol]. (No5), encoded by GSTM4.
- 2.0276e-07 prot_Q9Y2Q3 [extracellular] + pmet_HMR_7089 [cytosol] → S-(2,2-dichloro-1-hydroxy)ethyl glutathione [cytosol]. (No6), encoded by GSTK1.
- 2-bromoacetaldehyde + GSH → pmet_HMR_7100 in the cytosol. (arm), encoded by GSTP1 or GSTM3 or MGST3 or GSTO1 or GSTM4 or GSTK1.
- 2.0276e-07 prot_P09211 [extracellular] + pmet_HMR_7100 [cytosol] → 2 H+ [cytosol] + hydrobromic acid [cytosol] + S-(formylmethyl)glutathione [cytosol]. (No1), encoded by GSTP1.
- 2.0276e-07 prot_P21266 [extracellular] + pmet_HMR_7100 [cytosol] → 2 H+ [cytosol] + hydrobromic acid [cytosol] + S-(formylmethyl)glutathione [cytosol]. (No2), encoded by GSTM3.
- 2.0276e-07 prot_O14880 [extracellular] + pmet_HMR_7100 [cytosol] → 2 H+ [cytosol] + hydrobromic acid [cytosol] + S-(formylmethyl)glutathione [cytosol]. (No3), encoded by MGST3.
- 2.0276e-07 prot_P78417 [extracellular] + pmet_HMR_7100 [cytosol] → 2 H+ [cytosol] + hydrobromic acid [cytosol] + S-(formylmethyl)glutathione [cytosol]. (No4), encoded by GSTO1.
- 2.0276e-07 prot_Q03013 [extracellular] + pmet_HMR_7100 [cytosol] → 2 H+ [cytosol] + hydrobromic acid [cytosol] + S-(formylmethyl)glutathione [cytosol]. (No5), encoded by GSTM4.
- 2.0276e-07 prot_Q9Y2Q3 [extracellular] + pmet_HMR_7100 [cytosol] → 2 H+ [cytosol] + hydrobromic acid [cytosol] + S-(formylmethyl)glutathione [cytosol]. (No6), encoded by GSTK1.
- 1,2-dibromoethane + GSH → pmet_HMR_7103 in the cytosol. (arm), encoded by GSTP1 or GSTM3 or MGST3 or GSTO1 or GSTM4 or GSTK1.
- 2.0276e-07 prot_P09211 [extracellular] + pmet_HMR_7103 [cytosol] → glutathione episulfonium ion [cytosol] + 2 H+ [cytosol] + 2 hydrobromic acid [cytosol]. (No1), encoded by GSTP1.
- 2.0276e-07 prot_P21266 [extracellular] + pmet_HMR_7103 [cytosol] → glutathione episulfonium ion [cytosol] + 2 H+ [cytosol] + 2 hydrobromic acid [cytosol]. (No2), encoded by GSTM3.
- 2.0276e-07 prot_O14880 [extracellular] + pmet_HMR_7103 [cytosol] → glutathione episulfonium ion [cytosol] + 2 H+ [cytosol] + 2 hydrobromic acid [cytosol]. (No3), encoded by MGST3.
- 2.0276e-07 prot_P78417 [extracellular] + pmet_HMR_7103 [cytosol] → glutathione episulfonium ion [cytosol] + 2 H+ [cytosol] + 2 hydrobromic acid [cytosol]. (No4), encoded by GSTO1.
- 2.0276e-07 prot_Q03013 [extracellular] + pmet_HMR_7103 [cytosol] → glutathione episulfonium ion [cytosol] + 2 H+ [cytosol] + 2 hydrobromic acid [cytosol]. (No5), encoded by GSTM4.
- 2.0276e-07 prot_Q9Y2Q3 [extracellular] + pmet_HMR_7103 [cytosol] → glutathione episulfonium ion [cytosol] + 2 H+ [cytosol] + 2 hydrobromic acid [cytosol]. (No6), encoded by GSTK1.
- 2.8935e-08 prot_P21266 [extracellular] + pmet_HMR_6995 [cytosol] → benzo[a]pyrene-4,5-oxide [cytosol] + GSH [cytosol] + H+ [cytosol]. (No2), encoded by GSTM3.
- 2.8935e-08 prot_O14880 [extracellular] + pmet_HMR_6995 [cytosol] → benzo[a]pyrene-4,5-oxide [cytosol] + GSH [cytosol] + H+ [cytosol]. (No3), encoded by MGST3.
- 2.8935e-08 prot_P78417 [extracellular] + pmet_HMR_6995 [cytosol] → benzo[a]pyrene-4,5-oxide [cytosol] + GSH [cytosol] + H+ [cytosol]. (No4), encoded by GSTO1.
- 2.8935e-08 prot_Q03013 [extracellular] + pmet_HMR_6995 [cytosol] → benzo[a]pyrene-4,5-oxide [cytosol] + GSH [cytosol] + H+ [cytosol]. (No5), encoded by GSTM4.
- 2.8935e-08 prot_Q9Y2Q3 [extracellular] + pmet_HMR_6995 [cytosol] → benzo[a]pyrene-4,5-oxide [cytosol] + GSH [cytosol] + H+ [cytosol]. (No6), encoded by GSTK1.
- 2.0276e-07 prot_P21266 [extracellular] + pmet_HMR_6995_REV [cytosol] → 4,5-dihydro-4-hydroxy-5-S-glutathionyl-benzo[a]pyrene [cytosol]. (reversible) (No2), encoded by GSTM3.
- 2.0276e-07 prot_O14880 [extracellular] + pmet_HMR_6995_REV [cytosol] → 4,5-dihydro-4-hydroxy-5-S-glutathionyl-benzo[a]pyrene [cytosol]. (reversible) (No3), encoded by MGST3.
- 2.0276e-07 prot_P78417 [extracellular] + pmet_HMR_6995_REV [cytosol] → 4,5-dihydro-4-hydroxy-5-S-glutathionyl-benzo[a]pyrene [cytosol]. (reversible) (No4), encoded by GSTO1.
- 2.0276e-07 prot_Q03013 [extracellular] + pmet_HMR_6995_REV [cytosol] → 4,5-dihydro-4-hydroxy-5-S-glutathionyl-benzo[a]pyrene [cytosol]. (reversible) (No5), encoded by GSTM4.
- 2.0276e-07 prot_Q9Y2Q3 [extracellular] + pmet_HMR_6995_REV [cytosol] → 4,5-dihydro-4-hydroxy-5-S-glutathionyl-benzo[a]pyrene [cytosol]. (reversible) (No6), encoded by GSTK1.
- H+ [cytosol] + NADPH [cytosol] + naphthalene [cytosol] + O2 [cytosol] + 2.1786e-05 prot_Q16678 [extracellular] → (1R,2S)-naphthalene 1,2-oxide [cytosol] + H2O [cytosol] + NADP+ [cytosol]. (No1), encoded by CYP1B1.
- (1R,2S)-naphthalene 1,2-oxide [cytosol] + H2O [cytosol] + 0.00020745 prot_P07099 [extracellular] → 1,2-dihydronaphthalene-1,2-diol [cytosol]. (No1), encoded by EPHX1.
- 1,2-dihydronaphthalene-1,2-diol [cytosol] + NADP+ [cytosol] + 1.1067e-06 prot_P42330 [extracellular] → H+ [cytosol] + NADPH [cytosol] + naphthalene-1,2-diol [cytosol]. (No1), encoded by AKR1C3.
- H+ [cytosol] + NADPH [cytosol] + naphthalene [cytosol] + O2 [cytosol] + 2.1786e-05 prot_Q16678 [extracellular] → (1S,2R)-naphthalene 1,2-oxide [cytosol] + H2O [cytosol] + NADP+ [cytosol]. (No1), encoded by CYP1B1.
- (1S,2R)-naphthalene 1,2-oxide [cytosol] + H2O [cytosol] + 0.00020745 prot_P07099 [extracellular] → 1,2-dihydronaphthalene-1,2-diol [cytosol]. (No1), encoded by EPHX1.
- aflatoxin B1 [cytosol] + H+ [cytosol] + NADPH [cytosol] + O2 [cytosol] + 2.1786e-05 prot_Q16678 [extracellular] → aflatoxin Q1 [cytosol] + H2O [cytosol] + NADP+ [cytosol]. (No1), encoded by CYP1B1.
- aflatoxin B1 [cytosol] + H+ [cytosol] + NADPH [cytosol] + O2 [cytosol] + 2.1786e-05 prot_Q16678 [extracellular] → aflatoxin B1-exo-8,9-epoxide [cytosol] + H2O [cytosol] + NADP+ [cytosol]. (No1), encoded by CYP1B1.
- aflatoxin B1-exo-8,9-epoxide [cytosol] + H2O [cytosol] + 0.00020745 prot_P07099 [extracellular] → aflatoxin B1 diol [cytosol]. (No1), encoded by EPHX1.
- aflatoxin B1 diol → aflatoxin B1 dialdehyde + H+ in the cytosol. HMR_7024, no gene assigned.
- aflatoxin B1 dialdehyde [cytosol] + 2 H+ [cytosol] + 3.858e-09 prot_O43488 [extracellular] → 1,2,3,4-tetrahydro-alpha,7-dihydroxy-beta-(hydroxymethyl)-9-methoxy-3,4-dioxocyclopenta[c][1]benzopyran-6-propanal [cytosol]. (No1), encoded by AKR7A2.
- 1,2,3,4-tetrahydro-alpha,7-dihydroxy-beta-(hydroxymethyl)-9-methoxy-3,4-dioxocyclopenta[c][1]benzopyran-6-propanal [cytosol] + 3 H+ [cytosol] + 3.858e-09 prot_O43488 [extracellular] → 6-[2,3-dihydroxy-1-(hydroxymethyl)propyl]-1,2-dihydro-7-hydroxy-9-methoxy-cyclopenta[c][1]benzopyran-3,4-dione [cytosol]. (No1), encoded by AKR7A2.
- aflatoxin B1 dialdehyde [cytosol] + 2 H+ [cytosol] + 3.858e-09 prot_O43488 [extracellular] → alpha-(1,2-dihydroxyethyl)-1,2,3,4-tetrahydro-7-hydroxy-9-methoxy-3,4-dioxocyclopenta[c][1]benzopyran-6-acetaldehyde [cytosol]. (No1), encoded by AKR7A2.
- alpha-(1,2-dihydroxyethyl)-1,2,3,4-tetrahydro-7-hydroxy-9-methoxy-3,4-dioxocyclopenta[c][1]benzopyran-6-acetaldehyde [cytosol] + 3 H+ [cytosol] + 3.858e-09 prot_O43488 [extracellular] → 6-[2,3-dihydroxy-1-(hydroxymethyl)propyl]-1,2-dihydro-7-hydroxy-9-methoxy-cyclopenta[c][1]benzopyran-3,4-dione [cytosol]. (No1), encoded by AKR7A2.
- H+ [cytosol] + NADPH [cytosol] + O2 [cytosol] + trichloroethene [cytosol] + 2.1786e-05 prot_Q16678 [extracellular] → H2O [cytosol] + NADP+ [cytosol] + TAG epoxide [cytosol]. (No1), encoded by CYP1B1.
- H+ [cytosol] + NADPH [cytosol] + O2 [cytosol] + trichloroethene [cytosol] + 2.1786e-05 prot_Q16678 [extracellular] → chloral [cytosol] + H2O [cytosol] + NADP+ [cytosol]. (No1), encoded by CYP1B1.
- chloral + H2O → chloral hydrate in the cytosol. HMR_7034, no gene assigned.
- chloral hydrate + NAD+ → pmet_HMR_7035 in the cytosol. (arm), encoded by ALDH3B1 or ALDH1A3.
- 6.132e-06 prot_P43353 [extracellular] + pmet_HMR_7035 [cytosol] → 2 H+ [cytosol] + NADH [cytosol] + trichloroacetate [cytosol]. (No1), encoded by ALDH3B1.
- 6.132e-06 prot_P47895 [extracellular] + pmet_HMR_7035 [cytosol] → 2 H+ [cytosol] + NADH [cytosol] + trichloroacetate [cytosol]. (No2), encoded by ALDH1A3.
- chloral hydrate + H+ + NADH → pmet_HMR_7038 in the cytosol. (arm), encoded by ADHFE1 or ADH6 or ADH5.
- 0.0064977 prot_Q8IWW8 [extracellular] + pmet_HMR_7038 [cytosol] → H2O [cytosol] + NAD+ [cytosol] + trichloroethanol [cytosol]. (No1), encoded by ADHFE1.
- H+ [cytosol] + 2 NADPH [cytosol] + 2 O2 [cytosol] + trichloroethanol [cytosol] + 4.3573e-05 prot_Q16678 [extracellular] → 3 H2O [cytosol] + 2 NADP+ [cytosol] + trichloroacetate [cytosol]. (No1), encoded by CYP1B1.
- 3.1281e-05 prot_P28332 [extracellular] + pmet_HMR_7038 [cytosol] → H2O [cytosol] + NAD+ [cytosol] + trichloroethanol [cytosol]. (No2), encoded by ADH6.
- 5.4466e-07 prot_P11766 [extracellular] + pmet_HMR_7038 [cytosol] → H2O [cytosol] + NAD+ [cytosol] + trichloroethanol [cytosol]. (No3), encoded by ADH5.
- 7,12-dimethylbenz[a]anthracene [cytosol] + H+ [cytosol] + NADPH [cytosol] + O2 [cytosol] + 2.1786e-05 prot_Q16678 [extracellular] → 1a,11b-dihydro-4,9-dimethylbenz[a]anthra[3,4-b]oxirene [cytosol] + H2O [cytosol] + NADP+ [cytosol]. (No1), encoded by CYP1B1.
- 1a,11b-dihydro-4,9-dimethylbenz[a]anthra[3,4-b]oxirene [cytosol] + H2O [cytosol] + 0.00020745 prot_P07099 [extracellular] → trans-3,4-dihydro-3,4-dihydroxy-7,12-dimethylbenz[a]anthracene [cytosol]. (No1), encoded by EPHX1.
- H+ [cytosol] + NADPH [cytosol] + O2 [cytosol] + trans-3,4-dihydro-3,4-dihydroxy-7,12-dimethylbenz[a]anthracene [cytosol] + 2.1786e-05 prot_Q16678 [extracellular] → (1aalpha,2beta,3alpha,11calpha)-1a,2,3,11c-tetrahydro-6,11-dimethylbenzo[6,7]phenanthro[3,4-b]oxirene-2,3-diol [cytosol] + H2O [cytosol] + NADP+ [cytosol]. (No1), encoded by CYP1B1.
- 7,12-dimethylbenz[a]anthracene [cytosol] + H+ [cytosol] + NADPH [cytosol] + O2 [cytosol] + 2.1786e-05 prot_Q16678 [extracellular] → 7-hydroxymethyl-12-methylbenz[a]anthracene [cytosol] + H2O [cytosol] + NADP+ [cytosol]. (No1), encoded by CYP1B1.
- 7,12-dimethylbenz[a]anthracene [cytosol] + H+ [cytosol] + NADPH [cytosol] + O2 [cytosol] + 2.1786e-05 prot_Q16678 [extracellular] → 7,12-dimethylbenz[a]anthracene 5,6-oxide [cytosol] + H2O [cytosol] + NADP+ [cytosol]. (No1), encoded by CYP1B1.
- 7,12-dimethylbenz[a]anthracene 5,6-oxide [cytosol] + H2O [cytosol] + 0.00020745 prot_P07099 [extracellular] → trans-5,6-dihydro-5,6-dihydroxy-7,12-dimethylbenz[a]anthracene [cytosol]. (No1), encoded by EPHX1.
- 4-(n-nitrosomethylamino)-1-(3-pyridyl)-1-butanone + H+ + NADPH → pmet_HMR_7059 in the cytosol. (arm), encoded by CBR1 or CBR3 or AKR1C3.
- 1.5518e-06 prot_P16152 [extracellular] + pmet_HMR_7059 [cytosol] → 4-(methylnitrosamino)-1-(3-pyridyl)-1-butanol [cytosol] + NADP+ [cytosol]. (No1), encoded by CBR1.
- 1.5518e-06 prot_O75828 [extracellular] + pmet_HMR_7059 [cytosol] → 4-(methylnitrosamino)-1-(3-pyridyl)-1-butanol [cytosol] + NADP+ [cytosol]. (No2), encoded by CBR3.
- 0.0036075 prot_P42330 [extracellular] + pmet_HMR_7059 [cytosol] → 4-(methylnitrosamino)-1-(3-pyridyl)-1-butanol [cytosol] + NADP+ [cytosol]. (No3), encoded by AKR1C3.
- 4-(n-nitrosomethylamino)-1-(3-pyridyl)-1-butanone [cytosol] + H+ [cytosol] + NADPH [cytosol] + O2 [cytosol] + 2.1786e-05 prot_Q16678 [extracellular] → 4-[(hydroxymethyl)nitrosoamino]-1-(3-pyridinyl)-1-butanone [cytosol] + H2O [cytosol] + NADP+ [cytosol]. (No1), encoded by CYP1B1.
- 1-nitronaphthalene [cytosol] + 2 H+ [cytosol] + NADPH [cytosol] + O2 [cytosol] + 2.1786e-05 prot_Q16678 [extracellular] → 1-nitronaphthalene-5,6-oxide [cytosol] + H2O [cytosol] + NADP+ [cytosol]. (No1), encoded by CYP1B1.
- 1-nitronaphthalene-5,6-oxide [cytosol] + H2O [cytosol] + 0.00020745 prot_P07099 [extracellular] → 1-nitro-5,6-dihydroxy-dihydronaphthalene [cytosol]. (No1), encoded by EPHX1.
- 1-nitronaphthalene [cytosol] + 2 H+ [cytosol] + NADPH [cytosol] + O2 [cytosol] + 2.1786e-05 prot_Q16678 [extracellular] → 1-nitronaphthalene-7,8-oxide [cytosol] + H2O [cytosol] + NADP+ [cytosol]. (No1), encoded by CYP1B1.
- 1,1-dichloroethylene [cytosol] + H+ [cytosol] + NADPH [cytosol] + O2 [cytosol] + 2.1786e-05 prot_Q16678 [extracellular] → 2,2-dichloroacetaldehyde [cytosol] + H2O [cytosol] + NADP+ [cytosol]. (No1), encoded by CYP1B1.
- 1,2-dibromoethane [cytosol] + NADPH [cytosol] + O2 [cytosol] + 1.177e-05 prot_P05181 [extracellular] → 2-bromoacetaldehyde [cytosol] + H2O [cytosol] + hydrobromic acid [cytosol] + NADP+ [cytosol]. (No1), encoded by CYP2E1.
- PAPS + PNP → pmet_HMR_7688 in the cytosol. (arm), encoded by SULT1A1 or SULT1A2 or SULT1A4 or SULT1A3.
- 0.0022401 prot_P50225 [extracellular] + pmet_HMR_7688 [cytosol] → 4-nitrophenyl-sulfate [cytosol] + H+ [cytosol] + PAP [cytosol]. (No1), encoded by SULT1A1.
- 0.0022401 prot_P50226 [extracellular] + pmet_HMR_7688 [cytosol] → 4-nitrophenyl-sulfate [cytosol] + H+ [cytosol] + PAP [cytosol]. (No2), encoded by SULT1A2.
- 0.0022401 prot_P0DMN0 [extracellular] + pmet_HMR_7688 [cytosol] → 4-nitrophenyl-sulfate [cytosol] + H+ [cytosol] + PAP [cytosol]. (No3), encoded by SULT1A4.
- 0.0022401 prot_P0DMM9 [extracellular] + pmet_HMR_7688 [cytosol] → 4-nitrophenyl-sulfate [cytosol] + H+ [cytosol] + PAP [cytosol]. (No4), encoded by SULT1A3.
- 4-nitrophenyl-phosphate + H2O → pmet_HMR_9569 in the extracellular. (arm), encoded by ALDH3B1 or ACP2 or ACP1 or PXYLP1 or ALPL or ACP6 or ALDH1A3.
- 5.2411e-06 prot_P43353 + pmet_HMR_9569 → Pi + PNP in the extracellular. (No1), encoded by ALDH3B1.
- 1.1574e-06 prot_P11117 + pmet_HMR_9569 → Pi + PNP in the extracellular. (No2), encoded by ACP2.
- 1.0767e-06 prot_P24666 + pmet_HMR_9569 → Pi + PNP in the extracellular. (No3), encoded by ACP1.
- 2.8607e-07 prot_Q8TE99 + pmet_HMR_9569 → Pi + PNP in the extracellular. (No4), encoded by PXYLP1.
- 2.8607e-07 prot_P05186 + pmet_HMR_9569 → Pi + PNP in the extracellular. (No5), encoded by ALPL.
- 1.1574e-06 prot_Q9NPH0 + pmet_HMR_9569 → Pi + PNP in the extracellular. (No6), encoded by ACP6.
- 5.2411e-06 prot_P47895 + pmet_HMR_9569 → Pi + PNP in the extracellular. (No7), encoded by ALDH1A3.
- aflatoxin M1 [cytosol] + H+ [cytosol] + NADPH [cytosol] + O2 [cytosol] + 2.1786e-05 prot_Q16678 [extracellular] → aflatoxin M1-8,9-epoxide [cytosol] + H2O [cytosol] + NADP+ [cytosol]. (No1), encoded by CYP1B1.
- aflatoxin M1-8,9-epoxide [cytosol] + H2O [cytosol] + NADP+ [cytosol] + 2.2694e-06 prot_Q16678 [extracellular] → aflatoxin M1 [cytosol] + H+ [cytosol] + NADPH [cytosol] + O2 [cytosol]. (reversible) (No1), encoded by CYP1B1.
- bromobenzene [cytosol] + H+ [cytosol] + NADPH [cytosol] + O2 [cytosol] + 2.1786e-05 prot_Q16678 [extracellular] → bromobenzene-3,4-oxide [cytosol] + H2O [cytosol] + NADP+ [cytosol]. (No1), encoded by CYP1B1.
- bromobenzene-3,4-oxide [cytosol] + H2O [cytosol] + 0.00020745 prot_P07099 [extracellular] → bromobenzene-3,4-dihydrodiol [cytosol]. (No1), encoded by EPHX1.
- bromobenzene [cytosol] + H+ [cytosol] + NADPH [cytosol] + O2 [cytosol] + 2.1786e-05 prot_Q16678 [extracellular] → bromobenzene-2,3-oxide [cytosol] + H2O [cytosol] + NADP+ [cytosol]. (No1), encoded by CYP1B1.
- bromobenzene-2,3-oxide [cytosol] + H2O [cytosol] + NADP+ [cytosol] + 2.2694e-06 prot_Q16678 [extracellular] → bromobenzene [cytosol] + H+ [cytosol] + NADPH [cytosol] + O2 [cytosol]. (reversible) (No1), encoded by CYP1B1.

Genes: CYP1B1, GSTP1, GSTM3, MGST3, GSTO1, GSTM4, GSTK1, EPHX1, AKR1C3, AKR7A2, ALDH3B1, ALDH1A3, ADHFE1, ADH6, ADH5, CBR1, CBR3, CYP2E1, SULT1A1, SULT1A2, SULT1A4, SULT1A3, ACP2, ACP1, PXYLP1, ALPL, ACP6